Terpenoid backbone biosynthesis in Sphingopyxis alaskensis (strain DSM 13593 / LMG 18877 / RB2256)
Subsystem of Path2Models BMID000000141512, a genome-scale metabolic model of Sphingopyxis alaskensis (strain DSM 13593 / LMG 18877 / RB2256). It holds 18 reactions and 24 genes.
The model assigns no subsystems; reactions are grouped by the KEGG pathway of their KEGG reaction, so a group may be only a fragment of its pathway. Arrows are two-way because the pipeline did not curate directions.

1. Acetyl-CoA:acetyl-CoA C-acetyltransferase (MNXR341_i), EC 2.3.1.16, 2.3.1.9
   CoA + acetoacetyl-CoA(4-) <=> 2 acetyl-CoA(4-)  (intracellular)
   Genes: Sala_0781 or Sala_1006 or Sala_1244 or Sala_1637 or Sala_1809 or Sala_2896 or Sala_3158

2. 1-Deoxy-D-xylulose-5-phosphate pyruvate-lyase (carboxylating) (MNXR1819_i), EC 2.2.1.7
   H(+) + pyruvate + D-glyceraldehyde 3-phosphate <=> CO(2) + 1-deoxy-D-xylulose 5-phosphate(2-)  (intracellular)
   Genes: Sala_2354 or MetaCyc_GHHY_2389_MONOMER

3. 1-Deoxy-D-xylulose-5-phosphate isomeroreductase (MNXR1818_i), EC 1.1.1.267
   H(+) + NADPH + 1-deoxy-D-xylulose 5-phosphate(2-) <=> 2-C-methyl-D-erythritol 4-phosphate(2-) + NADP(+)  (intracellular)
   Genes: Sala_1954 or MetaCyc_GHHY_1984_MONOMER

4. CTP: 2-C-Methyl-D-erythritol 4-phosphate cytidylyltransferase (MNXR3483_i), EC 2.7.7.60
   H(+) + diphosphate(3-) + 4-CDP-2-C-methyl-D-erythritol(2-) <=> H(+) + 2-C-methyl-D-erythritol 4-phosphate(2-) + CTP(3-)  (intracellular)
   Genes: Sala_1278 or MetaCyc_GHHY_1286_MONOMER

5. dimethyallyl diphosphate:NADP+ oxidoreductase (MNXR57608_i), EC 1.17.1.2
   Dimethylallyl diphosphate + H2O + NADP(+) <=> H(+) + NADPH + 1-hydroxy-2-methyl-2-(E)-butenyl 4-diphosphate  (intracellular)
   Genes: Sala_1136 or MetaCyc_GHHY_1143_MONOMER

6. (E)-4-hydroxy-3-methylbut-2-en-1-yl-diphosphate:oxidized ferredoxin oxidoreductase (hydrating) (MNXR57061_i), EC 1.17.7.1
   H(+) + 2-C-methyl-D-erythritol 2,4-cyclic diphosphate(2-) + 2 reduced ferredoxin <=> 2 oxidized ferredoxin + H2O + 1-hydroxy-2-methyl-2-(E)-butenyl 4-diphosphate  (intracellular)
   Genes: Sala_1848 or MetaCyc_GHHY_1874_MONOMER

7. R08210 (MNXR55241_i), EC 1.17.1.2
   Dimethylallyl diphosphate + H2O + NAD(+) <=> H(+) + NADH(2-) + 1-hydroxy-2-methyl-2-(E)-butenyl 4-diphosphate  (intracellular)
   Genes: Sala_1136

8. isopentenyl-diphosphate:NAD(P)+ oxidoreductase (MNXR57060_i), EC 1.17.1.2
   H2O + NADP(+) + Isopentenyl diphosphate <=> H(+) + NADPH + 1-hydroxy-2-methyl-2-(E)-butenyl 4-diphosphate  (intracellular)
   Genes: Sala_1136 or MetaCyc_GHHY_1143_MONOMER

9. isopentenyl-diphosphate:NAD+ oxidoreductase (MNXR55660_i), EC 1.17.1.2
   H2O + NAD(+) + Isopentenyl diphosphate <=> H(+) + NADH(2-) + 1-hydroxy-2-methyl-2-(E)-butenyl 4-diphosphate  (intracellular)
   Genes: Sala_1136

10. 2-trans,6-trans-farnesol:NADP+ 1-oxidoreductase (MNXR7098_i), EC 1.1.1.216
   H(+) + (2E,6E)-farnesal + NADPH <=> (2E,6E)-farnesol + NADP(+)  (intracellular)

11. ATP:4-(Cytidine 5'-diphospho)-2-C-methyl-D-erythritol 2-phosphotransferase (MNXR1102_i), EC 2.7.1.148
   H(+) + 4-CDP-2-C-methyl-D-erythritol 2-phosphate + ADP <=> 4-CDP-2-C-methyl-D-erythritol(2-) + ATP  (intracellular)
   Genes: Sala_1187 or MetaCyc_GHHY_1194_MONOMER

12. 2-Phospho-4-(cytidine 5'-diphospho)-2-C-methyl-D-erythritol CMP-lyase (cyclizing) (MNXR3474_i), EC 4.6.1.12
   4-CDP-2-C-methyl-D-erythritol 2-phosphate <=> 2-C-methyl-D-erythritol 2,4-cyclic diphosphate(2-) + CMP  (intracellular)
   Genes: Sala_1278 or MetaCyc_GHHY_1286_MONOMER

13. Isopentenyl-diphosphate delta3-delta2-isomerase (MNXR55657_i), EC 5.3.3.2
   Dimethylallyl diphosphate <=> Isopentenyl diphosphate  (intracellular)

14. GPPSYN-RXN (MNXR55238_i), EC 2.5.1.1, 2.5.1.10, 2.5.1.29
   Dimethylallyl diphosphate + Isopentenyl diphosphate <=> Geranyl diphosphate + diphosphate(3-)  (intracellular)
   Genes: Sala_2194

15. Geranyl-diphosphate:isopentenyl-diphosphate geranyltrans-transferase (MNXR55607_i), EC 2.5.1.1, 2.5.1.10, 2.5.1.29
   Geranyl diphosphate + Isopentenyl diphosphate <=> diphosphate(3-) + Farnesyl diphosphate  (intracellular)
   Genes: Sala_2194

16. (2E,6E)-farnesyl-diphosphate:isopentenyl-diphosphate cistransferase (adding 8 isopentenyl units) (MNXR55990_i), EC 2.5.1.31
   Farnesyl diphosphate + 8 Isopentenyl diphosphate <=> 8 diphosphate(3-) + Undecaprenyl diphosphate  (intracellular)
   Genes: Sala_1956 or MetaCyc_GHHY_1986_MONOMER

17. (2E,6E)-farnesyl-diphosphate:isopentenyl-diphosphate farnesyltranstransferase (adding 5 isopentenyl units) (MNXR55805_i), EC 2.5.1.90
   Farnesyl diphosphate + 5 Isopentenyl diphosphate <=> 5 diphosphate(3-) + all-trans-Octaprenyl diphosphate  (intracellular)
   Genes: Sala_0514

18. (2E,6E)-farnesyl-diphosphate:isopentenyl-diphosphate farnesyltranstransferase (adding 4 isopentenyl units) (MNXR57009_i), EC 2.5.1.30
   Farnesyl diphosphate + 4 Isopentenyl diphosphate <=> 4 diphosphate(3-) + all-trans-Heptaprenyl diphosphate  (intracellular)
   Genes: MetaCyc_GHHY_514_MONOMER